Pathway: Riboflavin metabolism - Pseudomonas aeruginosa B136-33
KEGG pathway psg00740
Organism: Pseudomonas aeruginosa B136-33 (Prokaryotes > Bacteria > other Gammaproteobacteria > Pseudomonas)
The steps and any description are KEGG's general ones. This genome's genes are matched to them by orthology.
Class: Metabolism > Metabolism of cofactors and vitamins

[Riboflavin biosynthesis, plants and bacteria, GTP => riboflavin/FMN/FAD (module M00125, complete in this genome)]
Step 1: GTP => 2,5-Diamino-6-(5-phospho-D-ribosylamino)pyrimidin-4(3H)-one. GTP + 4 H2O <=> Formate + 2,5-Diamino-6-(5-phospho-D-ribosylamino)pyrimidin-4(3H)-one + 2 Orthophosphate (R00425, EC 3.5.4.25). Catalysed by GTP cyclohydrolase II: ribA (G655_04445); 3,4-dihydroxy 2-butanone 4-phosphate synthase / GTP cyclohydrolase II: G655_04410.
Step 2: 2,5-Diamino-6-(5-phospho-D-ribosylamino)pyrimidin-4(3H)-one => 5-Amino-6-(5'-phosphoribosylamino)uracil. 2,5-Diamino-6-(5-phospho-D-ribosylamino)pyrimidin-4(3H)-one + H2O <=> 5-Amino-6-(5'-phosphoribosylamino)uracil + Ammonia (R03459, EC 3.5.4.26). Catalysed by diaminohydroxyphosphoribosylaminopyrimidine deaminase / 5-amino-6-(5-phosphoribosylamino)uracil reductase: G655_04400.
Step 3: 5-Amino-6-(5'-phosphoribosylamino)uracil => 5-Amino-6-(5'-phospho-D-ribitylamino)uracil. 5-Amino-6-(5'-phospho-D-ribitylamino)uracil + NADP+ <=> 5-Amino-6-(5'-phosphoribosylamino)uracil + NADPH + H+ (R03458, EC 1.1.1.193). Catalysed by diaminohydroxyphosphoribosylaminopyrimidine deaminase / 5-amino-6-(5-phosphoribosylamino)uracil reductase: G655_04400.
Step 4: 5-Amino-6-(5'-phospho-D-ribitylamino)uracil => 5-Amino-6-(1-D-ribitylamino)uracil. 5-Amino-6-(5'-phospho-D-ribitylamino)uracil + H2O <=> 5-Amino-6-(1-D-ribitylamino)uracil + Orthophosphate (R07280, EC 3.1.3.104). Catalysed by FMN hydrolase / 5-amino-6-(5-phospho-D-ribitylamino)uracil phosphatase: G655_27800.
Step 5: New starting compound: D-Ribulose 5-phosphate => L-3,4-Dihydroxybutan-2-one 4-phosphate. D-Ribulose 5-phosphate <=> L-3,4-Dihydroxybutan-2-one 4-phosphate + Formate (R07281, EC 4.1.99.12). Catalysed by 3,4-dihydroxy 2-butanone 4-phosphate synthase / GTP cyclohydrolase II: G655_04410.
Step 6: 5-Amino-6-(1-D-ribitylamino)uracil + L-3,4-Dihydroxybutan-2-one 4-phosphate => 6,7-Dimethyl-8-(D-ribityl)lumazine. 5-Amino-6-(1-D-ribitylamino)uracil + L-3,4-Dihydroxybutan-2-one 4-phosphate <=> 6,7-Dimethyl-8-(D-ribityl)lumazine + 2 H2O + Orthophosphate (R04457, EC 2.5.1.78). Catalysed by 6,7-dimethyl-8-ribityllumazine synthase: ribH (G655_04415).
Step 7: 6,7-Dimethyl-8-(D-ribityl)lumazine => Riboflavin. 2 6,7-Dimethyl-8-(D-ribityl)lumazine <=> Riboflavin + 5-Amino-6-(1-D-ribitylamino)uracil (R00066, EC 2.5.1.9). Catalysed by riboflavin synthase: G655_04405.
Step 8: Riboflavin => FMN. ATP + Riboflavin <=> ADP + FMN (R00549, EC 2.7.1.26). Catalysed by riboflavin kinase / FMN adenylyltransferase: G655_24040.
Step 9: FMN => FAD. ATP + FMN <=> Diphosphate + FAD (R00161, EC 2.7.7.2). Catalysed by riboflavin kinase / FMN adenylyltransferase: G655_24040.

[Further reactions]
  FMN => Riboflavin. FMN + H2O <=> Riboflavin + Orthophosphate (R00548, EC 3.1.3.102, 3.1.3.2). Catalysed by acid phosphatase (class A): G655_00955; FMN hydrolase / 5-amino-6-(5-phospho-D-ribitylamino)uracil phosphatase: G655_27800.
  FMN => Reduced FMN. Reduced FMN + NAD+ <=> FMN + NADH + H+ (R05705, EC 1.5.1.36). Catalysed by flavin reductase (NADH): G655_04220.
  Reduced FMN => Dimethylbenzimidazole. Reduced FMN + Oxygen <=> Dimethylbenzimidazole + D-Erythrose 4-phosphate + H2O (R09083, EC 1.13.11.79). Catalysed by 5,6-dimethylbenzimidazole synthase: G655_18795.
  Dimethylallyl phosphate + Reduced FMN => Prenylated FMNH2. Dimethylallyl phosphate + Reduced FMN <=> Prenylated FMNH2 + Orthophosphate (R11225, EC 2.5.1.129). Catalysed by flavin prenyltransferase: G655_04585.
  FMN => Reduced FMN. Reduced FMN + NADP+ <=> FMN + NADPH + H+ (R05706, EC 1.5.1.38). Catalysed by FMN reductase: G655_07485, G655_13265.
  Riboflavin => Reduced riboflavin. Reduced riboflavin + NAD+ <=> Riboflavin + NADH + H+ (R09750, EC 1.5.1.36). Catalysed by flavin reductase (NADH): G655_04220.
  FAD => FADH2. FADH2 + NAD+ <=> FAD + NADH + H+ (R09748, EC 1.5.1.36). Catalysed by flavin reductase (NADH): G655_04220.
  Dimethylallyl diphosphate => Dimethylallyl phosphate. Dimethylallyl diphosphate + H2O <=> Dimethylallyl phosphate + Orthophosphate (R12896, EC 3.6.1.-). Catalysed by ADP-ribose diphosphatase: nudF (G655_26200).

[Compounds on the reference map, across all species]
FAD; GTP; FMN; D-Ribulose 5-phosphate; Dimethylallyl diphosphate; Riboflavin; Ribitol; Reduced riboflavin; 5-Amino-6-(5'-phosphoribosylamino)uracil; 2,5-Diamino-6-(5-phospho-D-ribosylamino)pyrimidin-4(3H)-one; FADH2; Prenol; Lumichrome; Reduced FMN; Dimethylbenzimidazole; 6,7-Dimethyl-8-(D-ribityl)lumazine; 5-Amino-6-(5'-phospho-D-ribitylamino)uracil; 5-Amino-6-(1-D-ribitylamino)uracil; 7-Hydroxy-6-methyl-8-ribityllumazine; L-3,4-Dihydroxybutan-2-one 4-phosphate; 2-Amino-5-formylamino-6-(5-phospho-D-ribosylamino)pyrimidin-4(3H)-one; 2,5-Diamino-6-(5-phospho-D-ribitylamino)pyrimidin-4(3H)-one; Dimethylallyl phosphate; Prenylated FMNH2

[Modules complete in this genome]
  Riboflavin biosynthesis, plants and bacteria, GTP => riboflavin/FMN/FAD (M00125)

[Related pathways]
  Pentose phosphate pathway; Pentose and glucuronate interconversions; Purine metabolism; Porphyrin metabolism; Terpenoid backbone biosynthesis
